Transport, ER membrane in Yarrowia lipolytica
Subsystem of Genome-scale model of Yarrowia lipolytica W29 (yhong075-sketch/iyali26_gem), a genome-scale metabolic model of Yarrowia lipolytica. It holds 53 reactions.

- laurate [cytoplasm] <-> laurate [ER membrane]. laurate transport, cytoplasm-ER membrane, no gene assigned.
- myristate [cytoplasm] <-> myristate [ER membrane]. myristate transport, cytoplasm-ER membrane, no gene assigned.
- palmitate [cytoplasm] <-> palmitate [ER membrane]. palmitate transport, cytoplasm-ER membrane, no gene assigned.
- palmitoleate [cytoplasm] <-> palmitoleate [ER membrane]. palmitoleate transport, cytoplasm-ER membrane, no gene assigned.
- stearate [cytoplasm] <-> stearate [ER membrane]. stearate transport, cytoplasm-ER membrane, no gene assigned.
- oleate [cytoplasm] <-> oleate [ER membrane]. oleate transport, cytoplasm-ER membrane, no gene assigned.
- malonyl-CoA [cytoplasm] <-> malonyl-CoA [ER membrane]. malonyl-CoA transport, cytoplasm-ER membrane, no gene assigned.
- lauroyl-CoA [cytoplasm] <-> lauroyl-CoA [ER membrane]. lauroyl-CoA transport, cytoplasm-ER membrane, no gene assigned.
- myristoyl-CoA [cytoplasm] <-> myristoyl-CoA [ER membrane]. myristoyl-CoA transport, cytoplasm-ER membrane, no gene assigned.
- palmitoyl-CoA [cytoplasm] <-> palmitoyl-CoA [ER membrane]. palmitoyl-CoA transport, cytoplasm-ER membrane, no gene assigned.
- palmitoleoyl-CoA [cytoplasm] <-> palmitoleoyl-CoA [ER membrane]. palmitoleoyl-CoA transport, cytoplasm-ER membrane, no gene assigned.
- stearoyl-CoA [cytoplasm] <-> stearoyl-CoA [ER membrane]. stearoyl-CoA transport, cytoplasm-ER membrane (EC 3.6.3.47), no gene assigned.
- oleoyl-CoA [cytoplasm] <-> oleoyl-CoA [ER membrane]. oleoyl-CoA transport, cytoplasm-ER membrane, no gene assigned.
- icosanoyl-CoA [cytoplasm] <-> icosanoyl-CoA [ER membrane]. icosanoyl-CoA transport, cytoplasm-ER membrane, no gene assigned.
- docosanoyl-CoA [cytoplasm] <-> docosanoyl-CoA [ER membrane]. docosanoyl-CoA transport, cytoplasm-ER membrane, no gene assigned.
- tetracosanoyl-CoA [cytoplasm] <-> tetracosanoyl-CoA [ER membrane]. tetracosanoyl-CoA transport, cytoplasm-ER membrane, no gene assigned.
- hexacosanoyl-CoA [cytoplasm] <-> hexacosanoyl-CoA [ER membrane]. hexacosanoyl-CoA transport, cytoplasm-ER membrane, no gene assigned.
- H+_p+1 [cytoplasm] <-> H+_p+1 [ER membrane]. H+ transport, cytoplasm-ER membrane, no gene assigned.
- H2O [cytoplasm] <-> H2O [ER membrane]. H2O transport, cytoplasm-ER membrane, no gene assigned.
- CO2 [cytoplasm] <-> CO2 [ER membrane]. CO2 transport, cytoplasm-ER membrane, no gene assigned.
- CoA [cytoplasm] <-> CoA [ER membrane]. coenzyme A transport, cytoplasm-ER membrane, no gene assigned.
- NADPH [cytoplasm] <-> NADPH [ER membrane]. NADPH transport, cytoplasm-ER membrane, no gene assigned.
- NADP(+)_C21H28N7O17P3 [cytoplasm] <-> NADP(+)_C21H28N7O17P3 [ER membrane]. NADP(+) transport, cytoplasm-ER membrane, no gene assigned.
- oxygen [cytoplasm] <-> oxygen [ER membrane]. O2 transport, cytoplasm-ER membrane, no gene assigned.
- NADH [cytoplasm] <-> NADH [ER membrane]. NADH transport, cytoplasm-ER membrane, no gene assigned.
- NAD [cytoplasm] <-> NAD [ER membrane]. NAD transport, cytoplasm-ER membrane, no gene assigned.
- glycerol 3-phosphate [cytoplasm] <-> glycerol 3-phosphate [ER membrane]. glycerol 3-phosphate transport, cytoplasm-ER membrane, no gene assigned.
- dihydroxyacetone phosphate [cytoplasm] <-> dihydroxyacetone phosphate [ER membrane]. dihydroxyacetone phosphate transport, cytoplasm-ER membrane, no gene assigned.
- diphosphate [cytoplasm] <-> diphosphate [ER membrane]. diphosphate transport, cytoplasm-ER membrane, no gene assigned.
- phosphate [cytoplasm] <-> phosphate [ER membrane]. phosphate transport, cytoplasm-ER membrane, no gene assigned.
- CTP [cytoplasm] <-> CTP [ER membrane]. CTP transport, cytoplasm-ER membrane, no gene assigned.
- CDP [cytoplasm] <-> CDP [ER membrane]. CDP transport, cytoplasm-ER membrane, no gene assigned.
- CMP [cytoplasm] <-> CMP [ER membrane]. CMP transport, cytoplasm-ER membrane, no gene assigned.
- CDP-ethanolamine [cytoplasm] <-> CDP-ethanolamine [ER membrane]. CDP-ethanolamine transport, cytoplasm-ER membrane, no gene assigned.
- CDP-choline [cytoplasm] <-> CDP-choline [ER membrane]. CDP-choline transport, cytoplasm-ER membrane, no gene assigned.
- ATP [cytoplasm] <-> ATP [ER membrane]. ATP transport, cytoplasm-ER membrane, no gene assigned.
- AMP [cytoplasm] <-> AMP [ER membrane]. AMP transport, cytoplasm-ER membrane, no gene assigned.
- L-serine [cytoplasm] <-> L-serine [ER membrane]. L-serine transport, cytoplasm-ER membrane, no gene assigned.
- myo-inositol [cytoplasm] <-> myo-inositol [ER membrane]. myo-inositol transport, cytoplasm-ER membrane, no gene assigned.
- S-adenosyl-L-methionine [cytoplasm] <-> S-adenosyl-L-methionine [ER membrane]. S-adenosyl-L-methionine transport, cytoplasm-ER membrane, no gene assigned.
- S-adenosyl-L-homocysteine [cytoplasm] <-> S-adenosyl-L-homocysteine [ER membrane]. S-adenosyl-L-homocysteine transport, cytoplasm-ER membrane, no gene assigned.
- episterol [cytoplasm] <-> episterol [ER membrane]. episterol transport, cytoplasm-ER membrane, no gene assigned.
- fecosterol [cytoplasm] <-> fecosterol [ER membrane]. fecosterol transport, cytoplasm-ER membrane, no gene assigned.
- lanosterol [cytoplasm] <-> lanosterol [ER membrane]. lanosterol transport, cytoplasm-ER membrane, no gene assigned.
- ergosterol [cytoplasm] <-> ergosterol [ER membrane]. ergosterol transport, cytoplasm-ER membrane, no gene assigned.
- zymosterol [cytoplasm] <-> zymosterol [ER membrane]. zymosterol transport, cytoplasm-ER membrane, no gene assigned.
- sn-glycero-3-phosphocholine [ER membrane] <-> sn-glycero-3-phosphocholine [cytoplasm]. sn-glycero-3-phosphocholine transport, ER membrane-cytoplasm, no gene assigned.
- phosphatidyl-L-serine [ER membrane] <-> phosphatidyl-L-serine [cytoplasm]. phosphatidyl-L-serine transport, ER membrane-cytoplasm, no gene assigned.
- phosphatidylcholine [ER membrane] <-> phosphatidylcholine [cytoplasm]. phosphatidylcholine transport, ER membrane-cytoplasm, no gene assigned.
- phosphatidylethanolamine [ER membrane] <-> phosphatidylethanolamine [cytoplasm]. phosphatidylethanolamine transport, ER membrane-cytoplasm, no gene assigned.
- triglyceride [ER membrane] -> triglyceride [cytoplasm]. triglyceride transport, ER membrane-cytoplasm, no gene assigned. Closed in the default model.
- 1-phosphatidyl-1D-myo-inositol [cytoplasm] <-> 1-phosphatidyl-1D-myo-inositol [ER membrane]. 1-phosphatidyl-1D-myo-inositol transport, cytoplasm-ER membrane, no gene assigned.
- linoleoyl-CoA [cytoplasm] <-> linoleoyl-CoA [ER membrane]. linoleoyl-CoA transport, cytoplasm-ER membrane, no gene assigned.